One subsystem of filtered-Reactions.tbl (DriesClose/Validation-PaRMMoSaHN), a genome-scale metabolic model of an organism or community that the file does not name: 4 reactions and 3 genes.

reaction | equation | compartment | EC | gene rule | PMID
hydrogen-peroxide:hydrogen-peroxide oxidoreductase | 2 H2O2 -> 2 H2O + O2 | cytosol | 1.11.1.6, 1.11.1.21 | HFBJIN_24625 | -
methanol:hydrogen-peroxide oxidoreductase | H2O2 + Methanol -> 2 H2O + Formaldehyde | cytosol | 1.11.1.6, 1.11.1.21 | HFBJIN_24625 | -
Hydorogen-peroxide:hydrogen-peroxide oxidoreductase | 4 O2 + 2 3-Hydroxyanthranilate -> 2 H+ + 2 H2O2 + 2 O2- + Cinnavalininate | cytosol | 1.11.1.6, 1.11.1.21 | HFBJIN_24625 | -
Superoxide:superoxide oxidoreductase | 2 H+ + 2 O2- -> H2O2 + O2 | cytosol | 1.15.1.1 | HFBJIN_08145 or HFBJIN_09585 | -

Subsystem: superoxide radicals degradation